# Aminoacyl-tRNA biosynthesis - Thermotoga sp. Cell2
KEGG pathway thz00970
Organism: Thermotoga sp. Cell2 (Prokaryotes > Bacteria > Thermotogota > Thermotoga)
Genes are placed on KEGG's reference pathway by orthology. The organism may not use every step.
Only part of this genome's gene assignments is listed here.
Class: Genetic Information Processing > Translation

Reactions
L-Tyrosine => L-Tyrosyl-tRNA(Tyr). ATP + L-Tyrosine + tRNA(Tyr) <=> AMP + Diphosphate + L-Tyrosyl-tRNA(Tyr) (R02918, EC 6.1.1.1). Catalysed by tyrosyl-tRNA synthetase: CELL2_02390.
L-Alanine => L-Alanyl-tRNA. ATP + L-Alanine + tRNA(Ala) <=> AMP + Diphosphate + L-Alanyl-tRNA (R03038, EC 6.1.1.7). Catalysed by alanyl-tRNA synthetase: CELL2_05555, alaS (CELL2_07230).
L-Arginine => L-Arginyl-tRNA(Arg). ATP + L-Arginine + tRNA(Arg) <=> AMP + Diphosphate + L-Arginyl-tRNA(Arg) (R03646, EC 6.1.1.19). Catalysed by arginyl-tRNA synthetase: argS (CELL2_08590).
L-Asparaginyl-tRNA(Asn) => L-Aspartyl-tRNA(Asn). L-Asparaginyl-tRNA(Asn) + L-Glutamate + Orthophosphate + ADP <=> L-Aspartyl-tRNA(Asn) + L-Glutamine + ATP + H2O (R04212, EC 6.3.5.6). Catalysed by aspartyl-tRNA(Asn)/glutamyl-tRNA(Gln) amidotransferase subunit A: gatA (CELL2_07720); aspartyl-tRNA(Asn)/glutamyl-tRNA(Gln) amidotransferase subunit B: gatB (CELL2_07715); aspartyl-tRNA(Asn)/glutamyl-tRNA(Gln) amidotransferase subunit C: CELL2_03495.
L-Cysteine => L-Cysteinyl-tRNA(Cys). ATP + L-Cysteine + tRNA(Cys) <=> AMP + Diphosphate + L-Cysteinyl-tRNA(Cys) (R03650, EC 6.1.1.16). Catalysed by cysteinyl-tRNA synthetase: cysS (CELL2_01095).
L-Glutamate => L-Glutamyl-tRNA(Gln). ATP + L-Glutamate + tRNA(Gln) <=> AMP + Diphosphate + L-Glutamyl-tRNA(Gln) (R03651, EC 6.1.1.24). Catalysed by nondiscriminating glutamyl-tRNA synthetase: gltX (CELL2_07460).
Glutaminyl-tRNA => L-Glutamyl-tRNA(Gln). Glutaminyl-tRNA + L-Glutamate + Orthophosphate + ADP <=> L-Glutamyl-tRNA(Gln) + L-Glutamine + ATP + H2O (R03905, EC 6.3.5.7). Catalysed by aspartyl-tRNA(Asn)/glutamyl-tRNA(Gln) amidotransferase subunit A: gatA; aspartyl-tRNA(Asn)/glutamyl-tRNA(Gln) amidotransferase subunit B: gatB; aspartyl-tRNA(Asn)/glutamyl-tRNA(Gln) amidotransferase subunit C: CELL2_03495.
Glycine => Glycyl-tRNA(Gly). ATP + Glycine + tRNA(Gly) <=> AMP + Diphosphate + Glycyl-tRNA(Gly) (R03654, EC 6.1.1.14). Catalysed by glycyl-tRNA synthetase alpha chain: glyQ (CELL2_03680); glycyl-tRNA synthetase beta chain: glyS (CELL2_03675).
L-Histidine => L-Histidyl-tRNA(His). ATP + L-Histidine + tRNA(His) <=> AMP + Diphosphate + L-Histidyl-tRNA(His) (R03655, EC 6.1.1.21). Catalysed by histidyl-tRNA synthetase: hisS (CELL2_08605), CELL2_08845.
L-Isoleucine => L-Isoleucyl-tRNA(Ile). ATP + L-Isoleucine + tRNA(Ile) <=> AMP + Diphosphate + L-Isoleucyl-tRNA(Ile) (R03656, EC 6.1.1.5). Catalysed by isoleucyl-tRNA synthetase: ileS (CELL2_07410).
L-Leucine => L-Leucyl-tRNA. ATP + L-Leucine + tRNA(Leu) <=> AMP + Diphosphate + L-Leucyl-tRNA (R03657, EC 6.1.1.4). Catalysed by leucyl-tRNA synthetase: leuS (CELL2_03925).
L-Lysine => L-Lysyl-tRNA. ATP + L-Lysine + tRNA(Lys) <=> AMP + Diphosphate + L-Lysyl-tRNA (R03658, EC 6.1.1.6). Catalysed by lysyl-tRNA synthetase, class II: lysS (CELL2_05720).
L-Methionine => L-Methionyl-tRNA. ATP + L-Methionine + tRNA(Met) <=> AMP + Diphosphate + L-Methionyl-tRNA (R03659, EC 6.1.1.10). Catalysed by methionyl-tRNA synthetase: CELL2_08635.
L-Phenylalanine => L-Phenylalanyl-tRNA(Phe). ATP + L-Phenylalanine + tRNA(Phe) <=> AMP + Diphosphate + L-Phenylalanyl-tRNA(Phe) (R03660, EC 6.1.1.20). Catalysed by phenylalanyl-tRNA synthetase alpha chain: pheS (CELL2_00560); phenylalanyl-tRNA synthetase beta chain: pheT (CELL2_00555).
L-Proline => L-Prolyl-tRNA(Pro). ATP + L-Proline + tRNA(Pro) <=> AMP + Diphosphate + L-Prolyl-tRNA(Pro) (R03661, EC 6.1.1.15). Catalysed by prolyl-tRNA synthetase: CELL2_02205.
L-Serine => L-Seryl-tRNA(Ser). ATP + L-Serine + tRNA(Ser) <=> AMP + Diphosphate + L-Seryl-tRNA(Ser) (R03662, EC 6.1.1.11). Catalysed by seryl-tRNA synthetase: CELL2_07320.
L-Threonine => L-Threonyl-tRNA(Thr). ATP + L-Threonine + tRNA(Thr) <=> AMP + Diphosphate + L-Threonyl-tRNA(Thr) (R03663, EC 6.1.1.3). Catalysed by threonyl-tRNA synthetase: thrS (CELL2_00985).
L-Tryptophan => L-Tryptophanyl-tRNA(Trp). ATP + L-Tryptophan + tRNA(Trp) <=> AMP + Diphosphate + L-Tryptophanyl-tRNA(Trp) (R03664, EC 6.1.1.2). Catalysed by tryptophanyl-tRNA synthetase: CELL2_02310.
L-Valine => L-Valyl-tRNA(Val). ATP + L-Valine + tRNA(Val) <=> AMP + Diphosphate + L-Valyl-tRNA(Val) (R03665, EC 6.1.1.9). Catalysed by valyl-tRNA synthetase: valS (CELL2_05120).
L-Aspartate => L-Aspartyl-tRNA(Asp). tRNA(Asp) + L-Aspartate + ATP <=> L-Aspartyl-tRNA(Asp) + Diphosphate + AMP (R05577, EC 6.1.1.12). Catalysed by aspartyl-tRNA synthetase: aspS (CELL2_07035).
L-Glutamate => L-Glutamyl-tRNA(Glu). tRNA(Glu) + L-Glutamate + ATP <=> L-Glutamyl-tRNA(Glu) + Diphosphate + AMP (R05578, EC 6.1.1.17, 6.1.1.24). Catalysed by glutamyl-tRNA synthetase: gltX (CELL2_04785), gltX.
L-Serine => L-Seryl-tRNA(Sec). ATP + L-Serine + tRNA(Sec) <=> AMP + Diphosphate + L-Seryl-tRNA(Sec) (R08218, EC 6.1.1.11). Catalysed by seryl-tRNA synthetase: CELL2_07320.

Other genes on the map
CELL2_t09317: tRNA-Cys [K14222]
CELL2_t09277: tRNA-His [K14226]
